Lysine biosynthesis in Streptococcus mutans UA159
Subsystem of 210007.7 (emmamglass/PATHGENN), a genome-scale metabolic model of Streptococcus mutans UA159. It holds 12 reactions and 19 genes.
The model file names no subsystems; reactions are grouped by the subsystem or pathway that their identifiers have in BiGG, VMH, KEGG or MetaCyc, so a group may be only a fragment of its pathway.
Gene identifiers with a prefix, such as bty:Btoyo_5013, appear to be sequence matches in KEGG and can belong to other species.

- N-Succinyl-L-2,6-diaminopimelate + 2-Oxoglutarate ⇌ N-Succinyl-L-2-amino-6-oxopimelate + L-Glutamate in the cytosol. N-Succinyl-L-2,6-Diaminoheptanedioate:2-Oxoglutarate Amino-Transferase (EC 2.6.1.17), encoded by bty:Btoyo_5013 or smu:SMU_666.
- L-2-Aminoadipate + 2-Oxoglutarate ⇌ 2-Oxoadipate + L-Glutamate in the cytosol. 2-Aminoadipic Aminotransferase (EC 2.6.1.39), encoded by gar:AOZ07_14605 or dfg:B0537_08985 or cad:Curi_c14420 or psor:RSJ16_02955.
- 2-Oxoglutarate + N-acetyl-LL-2,6-diaminopimelate ⇌ L-2-Acetamido-6-oxopimelate + L-Glutamate in the cytosol. Acetyl-L,L-diaminopimelate aminotransferase (EC 2.6.1.-), encoded by smu:SMU_24.
- H2O + Succinyl-CoA + tetrahydrodipicolinate ⇌ N-Succinyl-L-2-amino-6-oxopimelate + CoA in the cytosol. Succinyl-Coa:2,3,4,5-Tetrahydropyridine-2,6-Dicarboxylate N-Succinyltransferase (EC 2.3.1.117), encoded by smu:SMU_317.
- N-Succinyl-L-2,6-diaminopimelate + H2O ⇌ Succinate + LL-2,6-Diaminopimelate in the cytosol. N-Succinyl-LL-2,6-diaminoheptanedioate amidohydrolase (EC 3.5.1.18), encoded by lacy:A4V08_35160 or smu:SMU_1940c or stc:str1127.
- N-acetyl-LL-2,6-diaminopimelate + H2O ⇌ LL-2,6-Diaminopimelate + Acetate in the cytosol. N6-Acetyl-LL-2,6-diaminoheptanedioate amidohydrolase (EC 3.5.1.47), encoded by smu:SMU_318.
- LL-2,6-Diaminopimelate ⇌ meso-2,6-Diaminopimelate in the cytosol. LL-2,6-Diaminoheptanedioate 2-epimerase (EC 5.1.1.7), no gene assigned.
- meso-2,6-Diaminopimelate + H+ → CO2 + L-Lysine in the cytosol. DAP-decarboxylase (EC 4.1.1.20), encoded by smu:SMU_1721c or caer:CSV91_01285 or odi:ODI_R2449.
- ATP + meso-2,6-Diaminopimelate + UDP-N-acetylmuramoyl-L-alanyl-D-glutamate → UDP-N-acetylmuramoyl-L-alanyl-D-gamma-glutamyl-meso-2-6-diaminopimelate + ADP + Phosphate + H+ in the cytosol. Udp-N-Acetylmuramoyl-L-Alanyl-D-Glutamate:(L)-Meso-2,6-Diaminoheptanedioate Gamma-Ligase (Adp-Forming) (EC 6.3.2.13), encoded by smur:BWP33_05770.
- ATP + Ala-Ala + UDP-N-acetylmuramoyl-L-alanyl-D-gamma-glutamyl-meso-2-6-diaminopimelate ⇌ ADP + Phosphate + H+ + UDP-N-acetylmuramoyl-L-alanyl-D-glutamyl-6-carboxy-L-lysyl-D-alanyl- D-alanine in the cytosol. UDP-N-acetylmuramoyl-L-alanyl-D-glutamyl-meso-2,6-diaminopimeloyl-D-alanyl-D-alanine synthetase (EC 6.3.2.10, 6.3.2.15), encoded by slac:SKTS_14590 or smu:SMU_603.
- tetrahydrodipicolinate + NAD ⇌ Dihydrodipicolinate + NADH + H+ in the cytosol. (S)-2,3,4,5-tetrahydropyridine-2,6-dicarboxylate:NAD(P)+ oxidoreductase (EC 1.3.1.26), encoded by smu:SMU_900.
- NADP + tetrahydrodipicolinate ⇌ NADPH + H+ + Dihydrodipicolinate in the cytosol. (S)-2,3,4,5-tetrahydropyridine-2,6-dicarboxylate:NAD(P)+ oxidoreductase (EC 1.3.1.26), encoded by smu:SMU_900.

Genes: bty:Btoyo_5013, smu:SMU_666, lacy:A4V08_35160, smu:SMU_1940c, stc:str1127, gar:AOZ07_14605, dfg:B0537_08985, cad:Curi_c14420, psor:RSJ16_02955, smu:SMU_1721c, caer:CSV91_01285, odi:ODI_R2449, smu:SMU_900, smur:BWP33_05770, smu:SMU_317, smu:SMU_318, smu:SMU_24, slac:SKTS_14590, smu:SMU_603